Arginine and proline metabolism in an organism or community that the file does not name
Subsystem of SRR9206479.asm1 (Gibbons-Lab/2021_microbiome_course_data), a genome-scale metabolic model of an organism or community that the file does not name. It holds 26 reactions and 21 genes.
The model file names no subsystems; reactions are grouped by the subsystem or pathway that their identifiers have in BiGG, VMH, KEGG or MetaCyc, so a group may be only a fragment of its pathway.

1. 4-aminobutyrate transaminase, EC 2.6.1.19
   4-Aminobutanoate + 2-Oxoglutarate → L-Glutamate + Succinic semialdehyde  (cytosol)
   Genes: k141_29_147
   Rhea 23352, 23353; KEGG R01648; MetaNetX MNXR95186

2. Acetylornithine transaminase, EC 2.6.1.11
   N2-Acetyl-L-ornithine + 2-Oxoglutarate ⇌ N-Acetyl-L-glutamate 5-semialdehyde + L-Glutamate  (cytosol)
   Genes: k141_29_147 or k141_45_142
   Rhea 18049, 18050; KEGG R02283; MetaNetX MNXR95388

3. N-acetyl-g-glutamyl-phosphate reductase, EC 1.2.1.38
   N-Acetyl-L-glutamate 5-semialdehyde + NADP+ + Phosphate ⇌ N-Acetyl-L-glutamyl 5-phosphate + H+ + NADPH  (cytosol)
   Genes: k141_29_119
   Rhea 21588, 21589; KEGG R03443; MetaNetX MNXR95530

4. Glutamate 5-kinase, EC 2.7.2.11
   ATP + L-Glutamate → ADP + L-Glutamate 5-phosphate  (cytosol)
   Genes: k141_16_63 or k141_16_64
   Rhea 14877, 14878; KEGG R00239; MetaNetX MNXR100277

5. Glutamate-5-semialdehyde dehydrogenase, EC 1.2.1.41
   L-Glutamate 5-phosphate + H+ + NADPH → L-Glutamate 5-semialdehyde + NADP+ + Phosphate  (cytosol)
   Genes: k141_16_63
   Rhea 19541, 19542; KEGG R03313; MetaNetX MNXR99896

6. L-glutamate 5-semialdehyde dehydratase (spontaneous)
   L-Glutamate 5-semialdehyde → 1-Pyrroline-5-carboxylate + H2O + H+  (cytosol)
   Genes: none (spontaneous)
   Rhea 28234, 28235; KEGG R03314; MetaNetX MNXR99897

7. Pyrroline-5-carboxylate reductase, EC 1.5.1.2
   1-Pyrroline-5-carboxylate + 2 H+ + NADPH → NADP+ + L-Proline  (cytosol)
   Genes: k141_31_167
   Rhea 14109, 14110; KEGG R01251; MetaNetX MNXR102302

8. Ornithine cyclodeaminase, EC 4.3.1.12
   Ornithine ⇌ Ammonium + L-Proline  (cytosol)
   Genes: k141_29_127
   Rhea 24368, 24369; KEGG R00671; MetaNetX MNXR102218

9. Pyrroline-5-carboxylate reductase(nadh), EC 1.5.1.2, 1.5.99.8
   1-Pyrroline-5-carboxylate + 2 H+ + NADH → NAD+ + L-Proline  (cytosol)
   Genes: k141_31_167
   Rhea 14105, 14106; KEGG R01248; MetaNetX MNXR102303

10. Ornithine transaminase, EC 2.6.1.13
   2-Oxoglutarate + Ornithine ⇌ L-Glutamate 5-semialdehyde + L-Glutamate  (cytosol)
   Genes: k141_29_147 or k141_45_142
   Rhea 25160, 25161; KEGG R00667; MetaNetX MNXR102220

11. Glutamate 5 semialdehyde dehydrogenase, EC 1.2.1.41
   L-Glutamate 5-phosphate + H+ + NADH → L-Glutamate 5-semialdehyde + NAD+ + Phosphate  (cytosol)
   Genes: k141_16_63
   MetaNetX MNXR99898

12. Acetylglutamate kinase, EC 2.7.2.8
   N-Acetyl-L-glutamate + ATP → N-Acetyl-L-glutamyl 5-phosphate + ADP  (cytosol)
   Genes: k141_29_149
   Rhea 14629, 14630; KEGG R02649; MetaNetX MNXR95256

13. Acetylornithine deacetylase, EC 3.5.1.14, 3.5.1.16
   N2-Acetyl-L-ornithine + H2O → Acetate + Ornithine  (cytosol)
   Genes: k141_58_195
   Rhea 15941, 15942; KEGG R00669; MetaNetX MNXR95377

14. Ornithine carbamoyltransferase, EC 2.1.3.3
   Carbamoyl phosphate + Ornithine ⇌ L-Citrulline + H+ + Phosphate  (cytosol)
   Genes: k141_29_148 or k141_3_3
   Rhea 19513, 19514; KEGG R01398; MetaNetX MNXR102137

15. Argininosuccinate synthase, EC 6.3.4.5
   L-Aspartate + ATP + L-Citrulline → AMP + N(omega)-(L-Arginino)succinate + H+ + Diphosphate  (cytosol)
   Genes: k141_29_118 or k141_29_151
   Rhea 10932, 10933; KEGG R01954; MetaNetX MNXR138060

16. Argininosuccinate lyase, EC 4.3.2.1
   N(omega)-(L-Arginino)succinate ⇌ L-Arginine + Fumarate  (cytosol)
   Genes: k141_29_151
   Rhea 24020, 24021; KEGG R01086; MetaNetX MNXR138059

17. Arginine decarboxylase, EC 4.1.1.19
   L-Arginine + H+ → Agmatine + CO2  (cytosol)
   Genes: k141_31_70
   Rhea 17641, 17642; KEGG R00566; MetaNetX MNXR95940

18. Agmatinase, EC 3.5.3.11
   Agmatine + H2O → Putrescine + Urea  (cytosol)
   Genes: k141_3_147
   Rhea 13929, 13930; KEGG R01157; MetaNetX MNXR95554

19. Putrescine Transaminase, EC 2.6.1.29, 2.6.1.82
   2-Oxoglutarate + Putrescine → 4-Aminobutanal + L-Glutamate  (cytosol)
   Genes: k141_45_142
   Rhea 23816, 23817; KEGG R01155; MetaNetX MNXR103337

20. Arginine racemase
   L-Arginine ⇌ D-Arginine  (cytosol)
   Genes: k141_0_40

21. Ornithine Decarboxylase, EC 4.1.1.17
   H+ + Ornithine → CO2 + Putrescine  (cytosol)
   Genes: k141_31_70
   Rhea 22964, 22965; KEGG R00670; MetaNetX MNXR102209

22. Aminopeptidase (pro-gly)
   H2O + L-Prolinylglycine → Glycine + L-Proline  (cytosol)
   Genes: k141_28_13
   Rhea 28799, 28800; MetaNetX MNXR95829

23. Carbamoyl-phosphate synthase (glutamine-hydrolysing), EC 6.3.5.5
   2 ATP + L-Glutamine + H2O + Bicarbonate → 2 ADP + Carbamoyl phosphate + L-Glutamate + 2 H+ + Phosphate  (cytosol)
   Genes: k141_3_10 or k141_3_11 or k141_3_3 or (k141_3_10 and k141_3_11)
   Rhea 18633, 18634; KEGG R00575; MetaNetX MNXR96485

24. L hydroxyproline reductase  NADP, EC 1.5.1.12, 1.5.1.2
   L 1 Pyrroline 3 hydroxy 5 carboxylate + 2 H+ + NADPH ⇌ Trans 4 Hydroxy L proline + NADP+  (cytosol)
   KEGG R03293; MetaNetX MNXR100699

25. L-1-pyrroline-3-hydroxy-5-carboxylate dehydrogenase, EC 1.2.1.88, 1.5.1.12
   L 1 Pyrroline 3 hydroxy 5 carboxylate + 2 H2O + NAD+ → L erythro 4 Hydroxyglutamate + H+ + NADH  (cytosol)
   Rhea 31155, 31156; KEGG R04444; MetaNetX MNXR102616

26. L erythro 4 Hydroxyglutamate2 oxoglutarate aminotransferase, EC 2.6.1.23
   2-Oxoglutarate + L erythro 4 Hydroxyglutamate → 4 Hydroxy 2 oxoglutarate + L-Glutamate  (cytosol)
   Genes: k141_3_123 or k141_47_24
   MetaNetX MNXR97908